blankName (saracardoso/Metabolic_Models): Fatty acid biosynthesis (even-chain)
Organism: Homo sapiens
30 reactions and 6 genes.

1. MAR02152, EC 2.3.1.85, 2.3.1.179
   acetyl-[ACP] + H+ + malonyl-[ACP] → [ACP] + acetoacetyl-[ACP] + CO2  (cytosol)
   Genes: OXSM or FASN
   Evidence: PMID 11750882, 4452359, 6137188, 7567999, 7834997, 8962082

2. MAR02153, EC 2.3.1.85, 2.3.1.86, 1.1.1.100
   acetoacetyl-[ACP] + H+ + NADPH → (R)-3-hydroxybutanoyl-[ACP] + NADP+  (cytosol)
   Genes: FASN
   Evidence: PMID 11750882, 4452359, 6137188, 7567999, 7834997, 8962082

3. MAR02154, EC 2.3.1.85, 4.2.1.59
   (R)-3-hydroxybutanoyl-[ACP] → but-2-enoyl-[ACP] + H2O  (cytosol)
   Genes: FASN
   Evidence: PMID 6137188, 8962082

4. MAR02155, EC 2.1.3.85, 1.3.1.39
   but-2-enoyl-[ACP] + H+ + NADPH → butyryl-[ACP] + NADP+  (cytosol)
   Genes: PECR or MECR or FASN

5. MAR02156, EC 2.3.1.85, 2.3.1.41, 2.3.1.179
   butyryl-[ACP] + H+ + malonyl-[ACP] → [ACP] + 3-oxohexanoyl-[ACP] + CO2  (cytosol)
   Genes: OXSM or FASN
   Evidence: PMID 11750882, 4452359, 6137188, 7567999, 7834997, 8962082

6. MAR02157, EC 2.3.1.85, 2.3.1.86, 1.1.1.100
   3-oxohexanoyl-[ACP] + H+ + NADPH → D-3-hydroxyhexanoyl-[ACP] + NADP+  (cytosol)
   Genes: FASN
   Evidence: PMID 11750882, 4452359, 6137188, 7567999, 7834997, 8962082

7. MAR02158, EC 2.3.1.85, 4.2.1.59
   D-3-hydroxyhexanoyl-[ACP] → (2E)-hexenoyl-[ACP] + H2O  (cytosol)
   Genes: FASN
   Evidence: PMID 7567999

8. MAR02159, EC 2.3.1.85, 1.3.1.39
   (2E)-hexenoyl-[ACP] + H+ + NADPH → hexanoyl-[ACP] + NADP+  (cytosol)
   Genes: FASN
   Evidence: PMID 7567999

9. MAR02160, EC 2.3.1.85, 2.3.1.41, 2.3.1.179
   H+ + hexanoyl-[ACP] + malonyl-[ACP] → [ACP] + 3-oxooctanoyl-[ACP] + CO2  (cytosol)
   Genes: OXSM or FASN
   Evidence: PMID 11750882, 4452359, 6137188, 7567999, 7834997, 8962082

10. MAR02161, EC 2.3.1.85, 2.3.1.86, 1.1.1.100
   3-oxooctanoyl-[ACP] + H+ + NADPH → (R)-3-hydroxyoctanoyl-[ACP] + NADP+  (cytosol)
   Genes: FASN
   Evidence: PMID 11750882, 4452359, 6137188, 7567999, 7834997, 8962082

11. MAR02162, EC 2.3.1.85, 4.2.1.59
   (R)-3-hydroxyoctanoyl-[ACP] → (2E)-octenoyl-[ACP] + H2O  (cytosol)
   Genes: FASN
   Evidence: PMID 7567999

12. MAR02163, EC 2.3.1.85, 1.3.1.39
   (2E)-octenoyl-[ACP] + H+ + NADPH → NADP+ + octanoyl-[ACP]  (cytosol)
   Genes: FASN
   Evidence: PMID 7567999

13. MAR02164, EC 2.3.1.85, 2.3.1.41, 2.3.1.179
   H+ + malonyl-[ACP] + octanoyl-[ACP] → [ACP] + 3-oxodecanoyl-[ACP] + CO2  (cytosol)
   Genes: OXSM or FASN
   Evidence: PMID 11750882, 4452359, 6137188, 7567999, 7834997, 8962082

14. MAR02165, EC 2.3.1.85, 2.3.1.86, 1.1.1.100
   3-oxodecanoyl-[ACP] + H+ + NADPH → (R)-3-hydroxydecanoyl-[ACP] + NADP+  (cytosol)
   Genes: FASN
   Evidence: PMID 11750882, 4452359, 6137188, 7567999, 7834997, 8962082

15. MAR02166, EC 2.3.1.85, 4.2.1.59
   (R)-3-hydroxydecanoyl-[ACP] → (2E)-decenoyl-[ACP] + H2O  (cytosol)
   Genes: FASN
   Evidence: PMID 7567999

16. MAR02167, EC 2.3.1.85, 1.3.1.39
   (2E)-decenoyl-[ACP] + H+ + NADPH → decanoyl-[ACP] + NADP+  (cytosol)
   Genes: FASN
   Evidence: PMID 7567999

17. MAR02168, EC 2.3.1.85, 2.3.1.41, 2.3.1.179
   decanoyl-[ACP] + H+ + malonyl-[ACP] → [ACP] + 3-oxododecanoyl-[ACP] + CO2  (cytosol)
   Genes: OXSM or FASN
   Evidence: PMID 11750882, 4452359, 6137188, 7567999, 7834997, 8962082

18. MAR02169, EC 2.3.1.85, 2.3.1.86, 1.1.1.100
   3-oxododecanoyl-[ACP] + H+ + NADPH → D-3-hydroxydodecanoyl-[ACP] + NADP+  (cytosol)
   Genes: FASN
   Evidence: PMID 11750882, 4452359, 6137188, 7567999, 7834997, 8962082

19. MAR02170, EC 2.3.1.85, 4.2.1.59
   D-3-hydroxydodecanoyl-[ACP] → (2E)-dodecenoyl-[ACP] + H2O  (cytosol)
   Genes: FASN
   Evidence: PMID 7567999

20. MAR02171, EC 2.3.1.85, 1.3.1.39
   (2E)-dodecenoyl-[ACP] + H+ + NADPH → dodecanoyl-[ACP] + NADP+  (cytosol)
   Genes: FASN
   Evidence: PMID 7567999

21. MAR02173, EC 2.3.1.85, 2.3.1.41, 2.3.1.179
   dodecanoyl-[ACP] + H+ + malonyl-[ACP] → [ACP] + 3-oxotetradecanoyl-[ACP] + CO2  (cytosol)
   Genes: OXSM or FASN
   Evidence: PMID 11750882, 4452359, 6137188, 7567999, 7834997, 8962082

22. MAR02174, EC 2.3.1.85, 2.3.1.86, 1.1.1.100
   3-oxotetradecanoyl-[ACP] + H+ + NADPH → HMA + NADP+  (cytosol)
   Genes: FASN
   Evidence: PMID 11750882, 4452359, 6137188, 7567999, 7834997, 8962082

23. MAR02175, EC 2.3.1.85, 4.2.1.59
   HMA → (2E)-tetradecenoyl-[ACP] + H2O  (cytosol)
   Genes: FASN
   Evidence: PMID 7567999

24. MAR02176, EC 2.3.1.85, 1.3.1.39
   (2E)-tetradecenoyl-[ACP] + H+ + NADPH → NADP+ + tetradecanoyl-[ACP]  (cytosol)
   Genes: FASN
   Evidence: PMID 7567999

25. MAR02178, EC 2.3.1.85, 2.3.1.41, 2.3.1.179
   H+ + malonyl-[ACP] + tetradecanoyl-[ACP] → [ACP] + 3-oxohexadecanoyl-[ACP] + CO2  (cytosol)
   Genes: OXSM or FASN
   Evidence: PMID 11750882, 4452359, 6137188, 7567999, 7834997, 8962082

26. MAR02179, EC 2.3.1.85, 2.3.1.86, 1.1.1.100
   3-oxohexadecanoyl-[ACP] + H+ + NADPH → (R)-3-hydroxypalmitoyl-[ACP] + NADP+  (cytosol)
   Genes: FASN
   Evidence: PMID 11750882, 4452359, 6137188, 7567999, 7834997, 8962082

27. MAR02180, EC 2.3.1.85, 4.2.1.59
   (R)-3-hydroxypalmitoyl-[ACP] → (2E)-hexadecenoyl-[ACP] + H2O  (cytosol)
   Genes: FASN
   Evidence: PMID 7567999

28. MAR02181, EC 2.3.1.85, 1.3.1.39
   (2E)-hexadecenoyl-[ACP] + H+ + NADPH → hexadecanoyl-[ACP] + NADP+  (cytosol)
   Genes: FASN
   Evidence: PMID 7567999

29. MAR04156, EC 6.4.1.2
   acetyl-CoA + ATP + HCO3- → ADP + H+ + malonyl-CoA + Pi  (cytosol)
   Genes: ACACB or ACACA
   Evidence: PMID 7732023, 16854592, 18455495, 10677481, 16721829, 17126822, 235695, 24055, 6116153, 6116159, 6116163, 6138355, 7732023, 9099716

30. MAR04295, EC 6.4.1.2
   acetyl-CoA + ATP + HCO3- → ADP + H+ + malonyl-CoA + Pi  (mitochondria)
   Genes: ACACB
   Evidence: PMID 10677481, 16721829, 17126822, 235695, 24055, 6116153, 6116159, 6116163, 6138355, 7732023, 9099716 Closed in the default model.